A KEGG organism pathway
Organism: Deinococcus sp. D7000 (Prokaryotes > Bacteria > Deinococcota > Deinococcus)
The steps and any description are KEGG's general ones. This genome's genes are matched to them by orthology.
Only part of this genome's gene assignments is listed here.

Reaction sequence 1
(1) Pyruvate + Thiamin diphosphate => 2-(alpha-Hydroxyethyl)thiamine diphosphate. Pyruvate + Thiamin diphosphate <=> 2-(alpha-Hydroxyethyl)thiamine diphosphate + CO2 (R00014, EC 1.2.4.1). Catalysed by pyruvate dehydrogenase E1 component subunit alpha: pdhA (HLB42_13310); pyruvate dehydrogenase E1 component subunit beta: HLB42_13305; pyruvate dehydrogenase E1 component: aceE (HLB42_14670).
(2) 2-(alpha-Hydroxyethyl)thiamine diphosphate + Enzyme N6-(lipoyl)lysine <=> [Dihydrolipoyllysine-residue acetyltransferase] S-acetyldihydrolipoyllysine + Thiamin diphosphate (R03270, EC 1.2.4.1). Catalysed by pyruvate dehydrogenase E1 component subunit alpha: pdhA; pyruvate dehydrogenase E1 component subunit beta: HLB42_13305; pyruvate dehydrogenase E1 component: aceE.
(3) [Dihydrolipoyllysine-residue acetyltransferase] S-acetyldihydrolipoyllysine <=> Acetyl-CoA + Enzyme N6-(dihydrolipoyl)lysine. Acetyl-CoA + Enzyme N6-(dihydrolipoyl)lysine <=> CoA + [Dihydrolipoyllysine-residue acetyltransferase] S-acetyldihydrolipoyllysine (R02569, EC 2.3.1.12). Catalysed by pyruvate dehydrogenase E2 component (dihydrolipoyllysine-residue acetyltransferase): HLB42_14665.
Alternative to steps 1-3: Pyruvate => Acetyl-CoA. Pyruvate + CoA + NAD+ <=> Acetyl-CoA + CO2 + NADH + H+ (R00209, EC 1.2.1.104). Catalysed by pyruvate dehydrogenase E1 component subunit alpha: pdhA; pyruvate dehydrogenase E1 component subunit beta: HLB42_13305; pyruvate dehydrogenase E1 component: aceE; dihydrolipoyl dehydrogenase: lpdA (HLB42_03065), lpdA (HLB42_13635); pyruvate dehydrogenase E2 component (dihydrolipoyllysine-residue acetyltransferase): HLB42_14665.
(4) Enzyme N6-(dihydrolipoyl)lysine <=> Enzyme N6-(lipoyl)lysine. Enzyme N6-(dihydrolipoyl)lysine + NAD+ <=> Enzyme N6-(lipoyl)lysine + NADH + H+ (R07618, EC 1.8.1.4). Catalysed by dihydrolipoyl dehydrogenase: lpdA.

Reaction sequence 2
(1) Acetyl-CoA <=> Acetyl phosphate. Acetyl-CoA + Orthophosphate <=> CoA + Acetyl phosphate (R00230, EC 2.3.1.8). Catalysed by phosphate acetyltransferase: pta (HLB42_16515).
(2) Acetyl phosphate <=> Acetate. ATP + Acetate <=> ADP + Acetyl phosphate (R00315, EC 2.7.2.1). Catalysed by acetate kinase: HLB42_16520.

Reaction sequence 3
(1) Phosphoenolpyruvate + CO2 => Oxaloacetate. Orthophosphate + Oxaloacetate <=> H2O + Phosphoenolpyruvate + CO2 (R00345, EC 4.1.1.31). Catalysed by phosphoenolpyruvate carboxylase: HLB42_07285.
(2) Oxaloacetate <=> (S)-Malate. (S)-Malate + NAD+ <=> Oxaloacetate + NADH + H+ (R00342, EC 1.1.1.37). Catalysed by malate dehydrogenase: HLB42_14930.

Further reactions
Pyruvate <=> Phosphoenolpyruvate. ATP + Pyruvate + H2O <=> AMP + Phosphoenolpyruvate + Orthophosphate (R00199, EC 2.7.9.2). Catalysed by pyruvate, water dikinase: ppsA (HLB42_12390).
Phosphoenolpyruvate => Pyruvate. ATP + Pyruvate <=> ADP + Phosphoenolpyruvate (R00200, EC 2.7.1.40). Catalysed by pyruvate kinase: pyk (HLB42_00040).
Acetyl phosphate => Acetate. Acetyl phosphate + H2O <=> Acetate + Orthophosphate (R00317, EC 3.6.1.7). Catalysed by acylphosphatase: HLB42_06590.
Acetate <=> Acetyl adenylate. ATP + Acetate <=> Diphosphate + Acetyl adenylate (R00316, EC 6.2.1.1). Catalysed by acetyl-CoA synthetase: acs (HLB42_01035).
Acetyl adenylate <=> Acetyl-CoA. Acetyl adenylate + CoA <=> AMP + Acetyl-CoA (R00236, EC 6.2.1.1). Catalysed by acetyl-CoA synthetase: acs.
Acetyl-CoA => Acetoacetyl-CoA. 2 Acetyl-CoA <=> CoA + Acetoacetyl-CoA (R00238, EC 2.3.1.9). Catalysed by acetyl-CoA C-acetyltransferase: HLB42_01000, HLB42_07315.
Acetyl-CoA => (R)-2-Hydroxybutane-1,2,4-tricarboxylate. Acetyl-CoA + H2O + 2-Oxoglutarate <=> (R)-2-Hydroxybutane-1,2,4-tricarboxylate + CoA (R00271, EC 2.3.3.14). Catalysed by homocitrate synthase: lysS (HLB42_11315).
Acetyl-CoA => (S)-Malate. (S)-Malate + CoA <=> Acetyl-CoA + H2O + Glyoxylate (R00472, EC 2.3.3.9). Catalysed by malate synthase: aceB (HLB42_16550), HLB42_16560.
(S)-Malate <=> Pyruvate. (S)-Malate + NAD+ <=> Pyruvate + CO2 + NADH + H+ (R00214, EC 1.1.1.38). Catalysed by malate dehydrogenase (oxaloacetate-decarboxylating): HLB42_08110, HLB42_16580.
Pyruvate => Acetate. Pyruvate + Ubiquinone + H2O <=> Acetate + Ubiquinol + CO2 (R03145, EC 1.2.5.1). Catalysed by pyruvate dehydrogenase (quinone): HLB42_19410.
Acetyl-CoA => Malonyl-CoA. ATP + Acetyl-CoA + HCO3- <=> ADP + Orthophosphate + Malonyl-CoA (R00742, EC 6.4.1.2). Catalysed by acetyl-CoA carboxylase, biotin carboxylase subunit: accC (HLB42_13615); acetyl-CoA carboxylase carboxyl transferase subunit alpha: HLB42_11165; acetyl-CoA carboxylase carboxyl transferase subunit beta: HLB42_11170; acetyl-CoA carboxylase biotin carboxyl carrier protein: accB (HLB42_13620).
Acetyl-CoA => alpha-Isopropylmalate. alpha-Isopropylmalate + CoA <=> Acetyl-CoA + 3-Methyl-2-oxobutanoic acid + H2O (R01213, EC 2.3.3.13). Catalysed by 2-isopropylmalate synthase: HLB42_05970.
(R)-Lactate => Pyruvate. (R)-Lactate + 2 Ferricytochrome c <=> Pyruvate + 2 Ferrocytochrome c + 2 H+ (R00197, EC 1.1.2.4). Catalysed by D-lactate dehydrogenase (cytochrome): HLB42_12690.
Oxaloacetate <=> Phosphoenolpyruvate. ATP + Oxaloacetate <=> ADP + Phosphoenolpyruvate + CO2 (R00341, EC 4.1.1.49). Catalysed by phosphoenolpyruvate carboxykinase (ATP): pckA (HLB42_09215).
Phosphoenolpyruvate => Pyruvate. Nucleoside triphosphate + Pyruvate <=> NDP + Phosphoenolpyruvate (R02320, EC 2.7.1.40). Catalysed by pyruvate kinase: pyk.
(S)-Malate <=> Fumarate. (S)-Malate <=> Fumarate + H2O (R01082, EC 4.2.1.2). Catalysed by fumarate hydratase, class II: fumC (HLB42_16705).
(S)-Lactate => Acetate. (S)-Lactate + Oxygen <=> Acetate + CO2 + H2O (R00319, EC 1.13.12.4). Catalysed by lactate 2-monooxygenase: HLB42_04825.
(S)-Lactate <=> Pyruvate. (S)-Lactate + NAD+ <=> Pyruvate + NADH + H+ (R00703, EC 1.1.1.27). Catalysed by L-lactate dehydrogenase: HLB42_11695.
Acetaldehyde <=> Acetate. Acetaldehyde + NAD+ + H2O <=> Acetate + NADH + H+ (R00710, EC 1.2.1.3). Catalysed by aldehyde dehydrogenase (NAD+): HLB42_04255.
Ethanol <=> Acetaldehyde. Ethanol + NAD+ <=> Acetaldehyde + NADH + H+ (R00754, EC 1.1.1.1). Catalysed by alcohol dehydrogenase, propanol-preferring: HLB42_20025.
(R)-S-Lactoylglutathione => (R)-Lactate. (R)-S-Lactoylglutathione + H2O <=> Glutathione + (R)-Lactate (R01736, EC 3.1.2.6). Catalysed by hydroxyacylglutathione hydrolase: HLB42_04330.

This pathway is Pyruvate metabolism - Deinococcus sp. D7000.
KEGG pathway deid00620
Class: Metabolism > Carbohydrate metabolism

Modules complete in this genome
Phosphate acetyltransferase-acetate kinase pathway, acetyl-CoA => acetate (M00579)
CAM (Crassulacean acid metabolism), dark (M00168)
Pyruvate oxidation, pyruvate => acetyl-CoA (M00307)
